Bacteroides_thetaiotaomicron_VPI-5482_SEED_model (Waschina/gapseqEval): Porphyrin and chlorophyll metabolism
Organism: Bacteroides thetaiotaomicron
18 reactions and 8 genes.
The model file names no subsystems; reactions are grouped by the subsystem or pathway that their identifiers have in BiGG, VMH, KEGG or MetaCyc, so a group may be only a fragment of its pathway.

reaction | equation | compartment | EC | gene rule | PMID
pheophorbide-a hydrolase (decarboxylating) | H2O + Pheophorbide a <=> CO2 + Methanol + Pyropheophorbide a | cytosol_0 | 3.1.1.82 | fig|226186.12.peg.4217 or fig|226186.12.peg.4175 or fig|226186.12.peg.4240 or fig|226186.12.peg.4176 or fig|226186.12.peg.2319 | -
Hydroxymethylbilane hydro-lyase(cyclizing) | Hydroxymethylbilane <=> H2O + UroporphyrinogenIII | cytosol_0 | 4.2.1.75 | fig|226186.12.peg.3287 | -
S-Adenosyl-L-methionine:uroporphyrin-III C-methyltransferase | UroporphyrinogenIII + 2 S-Adenosyl-L-methionine => Precorrin 2 + 2 S-Adenosyl-homocysteine + H+ | cytosol_0 | 2.1.1.107 | unknown gene | -
S-Adenosyl-L-methionine:uroporphyrin-III C-methyltransferase | NAD + Precorrin 2 => 2 H+ + Sirohydrochlorin + NADH | cytosol_0 | 1.3.1.76 | unknown gene | -
S-Adenosyl-L-methionine:uroporphyrin-III C-methyltransferase | Sirohydrochlorin + Fe2+ => Siroheme + 2 H+ | cytosol_0 | 4.99.1.4 | unknown gene | -
L-Glutamate:tRNA(Glu) ligase (AMP-forming) | ATP + L-Glutamate + tRNA-Glu => PPi + AMP + H+ + L-Glutamyl-tRNA-Glu | cytosol_0 | 6.1.1.17, 6.1.1.24 | fig|226186.12.peg.2795 | -
Nicotinate nucleotide dimethylbenzimidazole phospho D ribosyltransferase | Nicotinate ribonucleotide + Dimethylbenzimidazole => alpha-Ribazole 5'-phosphate + H+ + Niacin | cytosol_0 | 2.4.2.21 | unknown gene | -
alpha-ribazole 5-phosphate phosphatase | alpha-Ribazole 5'-phosphate + H2O => Phosphate + alpha-Ribazole | cytosol_0 | 3.1.3.73 | unknown gene | -
Adenosylcobalamin 5'-phosphate synthase | Adenosylcobinamide-GDP + alpha-Ribazole => GMP + Calomide + H+ | cytosol_0 | 2.7.8.26 | unknown gene | -
Fe(II):oxygen oxidoreductase | 4 fe3 + 2 H2O => O2 + 4 Fe2+ + 4 H+ | cytosol_0 | 1.16.3.1 | unknown gene | -
ATP:cobinamide Cobeta-adenosyltransferase | ATP + H+ + Cobinamide => Triphosphate + Adenosyl cobinamide | cytosol_0 | 2.5.1.17 | unknown gene | -
Adenosyl cobinamide kinase | ATP + Adenosyl cobinamide <=> ADP + H+ + Adenosyl cobinamide phosphate | cytosol_0 | 2.7.1.156 | fig|226186.12.peg.349 | -
rxn04413 | GTP + Adenosyl cobinamide <=> GDP + H+ + Adenosyl cobinamide phosphate | cytosol_0 | 2.7.1.156 | fig|226186.12.peg.349 | -
Adenosyl cobinamide phosphate guanyltransferase | Adenosyl cobinamide phosphate + GTP => H+ + PPi + Adenosylcobinamide-GDP | cytosol_0 | 2.7.7.62 | unknown gene | -
protoheme ferro lyase protoporphyrin forming | Heme + 2 H+ => Fe2+ + Protoporphyrin | cytosol_0 | 4.99.1.1 | unknown gene | -
Protoporphyrinogen-IX:oxygen oxidoreductase | 2 Protoporphyrin + 6 H2O => 3 O2 + 2 ProtoporphyrinogenIX | cytosol_0 | 1.3.3.4 | unknown gene | -
Coproporphyrinogen:oxygen oxidoreductase(decarboxylating) | ProtoporphyrinogenIX + 2 CO2 + 2 H2O => O2 + CoproporphyrinogenIII + 2 H+ | cytosol_0 | 1.3.3.3 | unknown gene | -
Uroporphyrinogen-III carboxy-lyase | 4 CO2 + CoproporphyrinogenIII => UroporphyrinogenIII + 4 H+ | cytosol_0 | 4.1.1.37 | unknown gene | -